Aliivibrio_sp_A17_bc61_testmultiplegenomes (TheMEMOLab/SalmonMicrobialGenomeAtlas_SMGA): Folate biosynthesis
Organism: an organism or community that the file does not name
14 reactions and 13 genes.
The model file names no subsystems; reactions are grouped by the subsystem or pathway that their identifiers have in BiGG, VMH, KEGG or MetaCyc, so a group may be only a fragment of its pathway.

reaction | equation | compartment | EC | gene rule | PMID
R_rxn00302: GTP 8 9 hydrolase | H2O + GTP -> Formamidopyrimidine nucleoside triphosphate | cytosol | 3.5.4.16 | Aliivibrio_sp._A17_bc61__testmultiplegenomes.RAST.CDS.1357 | -
R_rxn03419: formamidopyrimidine nucleoside triphosphate amidohydrolase | H2O + Formamidopyrimidine nucleoside triphosphate <-> H+ + Formate + 2,5-Diaminopyrimidine nucleoside triphosphate | cytosol | 3.5.4.16 | Aliivibrio_sp._A17_bc61__testmultiplegenomes.RAST.CDS.1357 | -
R_rxn03421: 2 5 Diaminopyrimidine nucleoside triphosphate mutase | 2,5-Diaminopyrimidine nucleoside triphosphate <-> 2,5-Diamino-6-(5-triphosphoryl-3,4-trihydroxy-2-oxopentyl)- amino-4-oxopyrimidine | cytosol | 3.5.4.16 | Aliivibrio_sp._A17_bc61__testmultiplegenomes.RAST.CDS.1357 | -
R_rxn03174: 2 Amino 4 hydroxy 6 erythro 1 2 3 trihydroxypropyl dihydropteridine triphosphate hydrolase | 2,5-Diamino-6-(5-triphosphoryl-3,4-trihydroxy-2-oxopentyl)- amino-4-oxopyrimidine -> H2O + 2-Amino-4-hydroxy-6-(erythro-1,2,3-trihydroxypropyl)dihydropteridine triphosphate | cytosol | 3.5.4.16 | Aliivibrio_sp._A17_bc61__testmultiplegenomes.RAST.CDS.468 or Aliivibrio_sp._A17_bc61__testmultiplegenomes.RAST.CDS.1357 | -
R_rxn03167: 2 Amino 4 hydroxy 6 erythro 1 2 3 trihydroxypropyl dihydropteridine triphosphate phosphohydrolase alkaline optimum | 3 H2O + 2-Amino-4-hydroxy-6-(erythro-1,2,3-trihydroxypropyl)dihydropteridine triphosphate -> 3 H+ + 3 Phosphate + Dihydroneopterin | cytosol | 3.1.3.1 | Aliivibrio_sp._A17_bc61__testmultiplegenomes.RAST.CDS.1145 | -
R_rxn02504: 2 amino 4 hydroxy 6 D erythro 1 2 3 trihydroxypropyl 7 8 dihydropteridine glycolaldehyde lyase | Dihydroneopterin <-> 6-hydroxymethyl dihydropterin + Glycolaldehyde | cytosol | 4.1.2.25 | Aliivibrio_sp._A17_bc61__testmultiplegenomes.RAST.CDS.2000 | -
R_rxn02200: 2 amino 4 hydroxy 6 hydroxymethyl 7 8 dihydropteridine 4 aminobenzoate 2 amino 4 hydroxydihydropteridine 6 methenyltransferase | 4-Aminobenzoate + 6-hydroxymethyl dihydropterin <-> H2O + Dihydropteroate | cytosol | 2.5.1.15 | Aliivibrio_sp._A17_bc61__testmultiplegenomes.RAST.CDS.105 or (Aliivibrio_sp._A17_bc61__testmultiplegenomes.RAST.CDS.1999 or Aliivibrio_sp._A17_bc61__testmultiplegenomes.RAST.CDS.1922) | -
R_rxn01603: 7 8 dihydropteroate L glutamate ligase ADP forming | ATP + L-Glutamate + Dihydropteroate -> H+ + ADP + Phosphate + 7,8-Dihydrofolate | cytosol | 6.3.2.12, 6.3.2.17 | Aliivibrio_sp._A17_bc61__testmultiplegenomes.RAST.CDS.1447 and Aliivibrio_sp._A17_bc61__testmultiplegenomes.RAST.CDS.1447 | -
R_rxn02503: ATP 2 amino 4 hydroxy 6 hydroxymethyl 7 8 dihydropteridine 6 pyrophosphotransferase | ATP + 6-hydroxymethyl dihydropterin -> H+ + AMP + 6-hydroxymethyl-dihydropterin pyrophosphate | cytosol | 2.7.6.3 | Aliivibrio_sp._A17_bc61__testmultiplegenomes.RAST.CDS.1999 or Aliivibrio_sp._A17_bc61__testmultiplegenomes.RAST.CDS.1922 | -
R_rxn02201: 2 amino 4 hydroxy 6 hydroxymethyl 7 8 dihydropteridine diphosphate 4 aminobenzoate 2 amino 4 hydroxydihydropteridine 6 methenyltransferase | 4-Aminobenzoate + 6-hydroxymethyl-dihydropterin pyrophosphate -> H+ + Diphosphate + Dihydropteroate | cytosol | 2.5.1.15 | Aliivibrio_sp._A17_bc61__testmultiplegenomes.RAST.CDS.105 or (Aliivibrio_sp._A17_bc61__testmultiplegenomes.RAST.CDS.1999 or Aliivibrio_sp._A17_bc61__testmultiplegenomes.RAST.CDS.1922) | -
R_rxn01257: chorismate L glutamine aminotransferase | L-Glutamine + Chorismate <-> L-Glutamate + 4-amino-4-deoxychorismate | cytosol | 2.6.1.85 | Aliivibrio_sp._A17_bc61__testmultiplegenomes.RAST.CDS.2040 or Aliivibrio_sp._A17_bc61__testmultiplegenomes.RAST.CDS.868 | -
R_rxn03841: 4 amino 4 deoxychorismate pyruvate lyase | 4-amino-4-deoxychorismate -> H+ + Pyruvate + 4-Aminobenzoate | cytosol | 4.1.3.38 | Aliivibrio_sp._A17_bc61__testmultiplegenomes.RAST.CDS.1500 | -
R_rxn01313: 5 6 7 8 tetrahydrobiopterin NAD plus oxidoreductase | H+ + Nicotinamide adenine dinucleotide - reduced + 6,7-Dihydrobiopterin <-> Nicotinamide adenine dinucleotide + Tetrahydrobiopterin | cytosol | 1.5.1.34, 1.6.99.7 | Aliivibrio_sp._A17_bc61__testmultiplegenomes.RAST.CDS.4077 or Aliivibrio_sp._A17_bc61__testmultiplegenomes.RAST.CDS.3381 | -
R_rxn01314: 5 6 7 8 tetrahydrobiopterin NADP plus oxidoreductase | H+ + Nicotinamide adenine dinucleotide phosphate - reduced + 6,7-Dihydrobiopterin <-> Nicotinamide adenine dinucleotide phosphate + Tetrahydrobiopterin | cytosol | 1.5.1.34 | Aliivibrio_sp._A17_bc61__testmultiplegenomes.RAST.CDS.3381 or Aliivibrio_sp._A17_bc61__testmultiplegenomes.RAST.CDS.4077 | -

Genes: Aliivibrio_sp._A17_bc61__testmultiplegenomes.RAST.CDS.1357, Aliivibrio_sp._A17_bc61__testmultiplegenomes.RAST.CDS.2040, Aliivibrio_sp._A17_bc61__testmultiplegenomes.RAST.CDS.868, Aliivibrio_sp._A17_bc61__testmultiplegenomes.RAST.CDS.4077, Aliivibrio_sp._A17_bc61__testmultiplegenomes.RAST.CDS.3381, Aliivibrio_sp._A17_bc61__testmultiplegenomes.RAST.CDS.1447, Aliivibrio_sp._A17_bc61__testmultiplegenomes.RAST.CDS.105, Aliivibrio_sp._A17_bc61__testmultiplegenomes.RAST.CDS.1999, Aliivibrio_sp._A17_bc61__testmultiplegenomes.RAST.CDS.1922, Aliivibrio_sp._A17_bc61__testmultiplegenomes.RAST.CDS.2000, Aliivibrio_sp._A17_bc61__testmultiplegenomes.RAST.CDS.1145, Aliivibrio_sp._A17_bc61__testmultiplegenomes.RAST.CDS.468, Aliivibrio_sp._A17_bc61__testmultiplegenomes.RAST.CDS.1500